One subsystem of blankName (saracardoso/Metabolic_Models), a genome-scale metabolic model of Homo sapiens: 38 reactions and 31 genes.

- H2O + 2 NAD+ + UDP-glucose => 3 H+ + 2 NADH + UDP-glucuronate in the cytosol. MAR04122 (EC 1.1.1.22), encoded by UGDH. PMID 9737970, 9850599.
- H2O + trehalose => 2 glucose in the extracellular. MAR04837 (EC 3.2.1.28), encoded by TREH or PGGHG. PMID 5125320, 8222277, 8773341, 9427547. Closed in the default model.
- UDP-glucose => H+ + UDP + glycogen in the cytosol. MAR09727 (EC 2.4.1.11), encoded by GYS1 or GYS2 or PPP1R3C or PPP1R3B. Closed in the default model.
- H2O + maltodecaose => fructose + maltononaose in the cytosol. MAR08568 (EC 3.2.1.1), encoded by LYZL1 or AMY1B or AMY1C or AMY1A or AMY2B or AMY2A. Closed in the default model.
- 2 H2O + maltononaose => 2 fructose + maltoheptaose in the cytosol. MAR08570 (EC 3.2.1.1), encoded by LYZL1 or AMY1B or AMY1C or AMY1A or AMY2B or AMY2A. Closed in the default model.
- H2O + maltoheptaose => fructose + maltohexaose in the cytosol. MAR08572 (EC 3.2.1.1), encoded by LYZL1 or AMY1B or AMY1C or AMY1A or AMY2B or AMY2A. Closed in the default model.
- H2O + maltohexaose => fructose + maltopentaose in the cytosol. MAR08574 (EC 3.2.1.1), encoded by LYZL1 or AMY1B or AMY1C or AMY1A or AMY2B or AMY2A. Closed in the default model.
- H2O + maltopentaose => fructose + maltotetraose in the cytosol. MAR08576 (EC 3.2.1.1), encoded by LYZL1 or AMY1B or AMY1C or AMY1A or AMY2B or AMY2A. Closed in the default model.
- H2O + maltotetraose => fructose + maltotriose in the cytosol. MAR08578 (EC 3.2.1.1), encoded by LYZL1 or AMY1B or AMY1C or AMY1A or AMY2B or AMY2A.
- H2O + maltotriose => glucose + maltose in the cytosol. MAR08591 (EC 3.2.1.20), encoded by GANC or MGAM.
- H2O + maltose => 2 fructose in the cytosol. MAR08582 (EC 3.2.1.1), encoded by LYZL1 or AMY1B or AMY1C or AMY1A or AMY2B or AMY2A. Closed in the default model.
- H2O + maltose => 2 glucose in the cytosol. MAR08587 (EC 3.2.1.20), encoded by GANC or MGAM. Closed in the default model.
- H2O + maltotriose => fructose + maltose in the cytosol. MAR08580 (EC 3.2.1.1), encoded by LYZL1 or AMY1B or AMY1C or AMY1A or AMY2B or AMY2A. Closed in the default model.
- H2O + maltodecaose => glucose + maltononaose in the extracellular. MAR08569 (EC 3.2.1.1), encoded by LYZL1 or AMY1B or AMY1C or AMY1A or AMY2B or AMY2A. Closed in the default model.
- 2 H2O + maltononaose => 2 glucose + maltoheptaose in the extracellular. MAR08571 (EC 3.2.1.1), encoded by LYZL1 or AMY1B or AMY1C or AMY1A or AMY2B or AMY2A. Closed in the default model.
- H2O + maltoheptaose => glucose + maltohexaose in the extracellular. MAR08573 (EC 3.2.1.1), encoded by LYZL1 or AMY1B or AMY1C or AMY1A or AMY2B or AMY2A. Closed in the default model.
- H2O + maltohexaose => glucose + maltopentaose in the extracellular. MAR08575 (EC 3.2.1.1), encoded by LYZL1 or AMY1B or AMY1C or AMY1A or AMY2B or AMY2A. Closed in the default model.
- H2O + maltopentaose => glucose + maltotetraose in the extracellular. MAR08577 (EC 3.2.1.1), encoded by LYZL1 or AMY1B or AMY1C or AMY1A or AMY2B or AMY2A. Closed in the default model.
- H2O + maltotetraose => glucose + maltotriose in the extracellular. MAR08579 (EC 3.2.1.1), encoded by LYZL1 or AMY1B or AMY1C or AMY1A or AMY2B or AMY2A. Closed in the default model.
- H2O + maltotriose => glucose + maltose in the extracellular. MAR08581 (EC 3.2.1.1), encoded by LYZL1 or AMY1B or AMY1C or AMY1A or AMY2B or AMY2A. Closed in the default model.
- H2O + maltose => 2 glucose in the extracellular. MAR03989 (EC 3.2.1.20), encoded by CAPN3 or GAA or GANC or MGAM. PMID 1885588, 2141837, 3128290, 6362728, 7358666. Closed in the default model.
- H2O + maltotriose => glucose + maltose in the lysosome. MAR08592 (EC 3.2.1.20), encoded by GAA.
- H2O + maltose => 2 glucose in the lysosome. MAR08589 (EC 3.2.1.20), encoded by GAA.
- 8 H2O + starch structure 1 => 8 glucose + starch structure 2 in the extracellular. MAR08583 (EC 3.2.1.3), encoded by MGAM. Closed in the default model.
- H2O + starch structure 2 => glucose + maltose in the extracellular. MAR08584 (EC 3.2.1.10), encoded by SI. Closed in the default model.
- 8 H2O + glycogenin G4G7 => 8 glucose + Glycogen, Structure 4 (Glycogenin-1,6-{2[1,4-Glc], [1,4-Glc]}) in the extracellular. Alpha-Amylase, Extracellular (Glygn2 -> Glygn4) (EC 3.2.1.1), encoded by (SLC7A9 and SLC3A1) or SLC3A2 or AMY1B or AMY1C or AMY1A or AMY2B or AMY2A. Closed in the default model.
- H2O + Glycogen, Structure 4 (Glycogenin-1,6-{2[1,4-Glc], [1,4-Glc]}) => glucose + Glycogen, Structure 5 (Glycogenin-2[1,4-Glc]) in the extracellular. Oligo-1, 6-Glucosidase (Glygn4 -> Glygn5), Extracellular (EC 3.2.1.10), encoded by SI. Closed in the default model.
- H2O + trehalose => 2 glucose in the cytosol. Alpha, Alpha-Trehalase (EC 3.2.1.28), encoded by TREH or PGGHG. Closed in the default model.
- H2O + UDP-glucose => 2 H+ + UMP + glucose-1-phosphate in the extracellular. UDPglucose Pyrophosphohydrolase (EC 3.6.1.45), encoded by ENPP3 or ENPP1. PMID 11579996, 11946484, 12429023, 12846830, 1315502, 2822037, 2848456, 3001038, 4403504, 7532398, 7860751, 8001561.
- glycogenin + 8 UDP-glucose => glycogenin G8 + 8 H+ + 8 UDP in the cytosol. MAR05395 (EC 2.4.1.186), encoded by GYG2 or GYG1. PMID 12133002, 4475632, 5810070.
- glycogenin G8 + 3 UDP-glucose => glycogenin G11 + 3 H+ + 3 UDP in the cytosol. MAR05396 (EC 2.4.1.11), encoded by GYG2 or GYS1 or GYS2 or GYG1. PMID 12133002, 4475632, 5810070.
- glycogenin G11 => glycogenin G4G7 in the cytosol. MAR05397 (EC 2.4.1.18), encoded by GBE1. PMID 12133002, 4475632, 5810070.
- glycogenin G4G7 + 3 Pi => 3 glucose-1-phosphate + glycogenin G4G4 in the cytosol. MAR05398 (EC 2.4.1.1), encoded by PYGM or PYGL or PYGB. PMID 12133002, 4475632, 5810070.
- 1,3-bisphospho-D-glycerate + glucose-1-phosphate => 3-phospho-D-glycerate + glucose-1,6-bisphosphate in the cytosol. MAR08585 (EC 2.7.1.106), encoded by PGM2L1.
- glycogenin G4G4 => glycogenin G7G1 in the cytosol. MAR05399 (EC 2.4.1.25), encoded by AGL. PMID 12133002, 4475632, 5810070.
- glycogenin G7G1 + H2O => glucose + glycogenin G7 in the cytosol. MAR05400 (EC 3.2.1.33), encoded by AGL. PMID 12133002, 4475632, 5810070.
- glycogenin G7 + 7 Pi => 7 glucose-1-phosphate + glycogenin in the cytosol. MAR05401 (EC 2.4.1.1), encoded by PYGM or PYGL or PYGB. PMID 12133002, 4475632, 5810070.
- glycogenin G4G4 + H2O => glucose + glycogenin G7 in the cytosol. Glycogen Debranching Enzyme (EC 3.2.1.33), encoded by AGL. PMID 1374391.

Genes: CAPN3, GAA, GANC, MGAM, UGDH, TREH, PGGHG, GYG2, GYG1, GYS1, GYS2, PPP1R3C, PPP1R3B, GBE1, PYGM, PYGL, PYGB, AGL, LYZL1, AMY1B, AMY1C, AMY1A, AMY2B, AMY2A, SI, PGM2L1, SLC7A9, SLC3A1, SLC3A2, ENPP3, ENPP1

Subsystem: Starch and sucrose metabolism